Arginine and Proline Metabolism in Homo sapiens
Subsystem of recon (ImNotaGit/MTA), a genome-scale metabolic model of Homo sapiens. It holds 33 reactions and 33 genes.

reaction | equation | compartment | EC | gene rule | PMID
proline oxidase (L-proline, NAD) | Nicotinamide adenine dinucleotide + L-Proline → 1-Pyrroline-5-carboxylate + 2 H+ + Nicotinamide adenine dinucleotide - reduced | cytosol | 1.5.1.2, 1.5.99.8 | PRODH2 | -
L-glutamate 5-semialdehyde dehydratase, reversible, mitochondrial | L-Glutamate 5-semialdehyde ⇌ 1-Pyrroline-5-carboxylate + H2O + H+ | mitochondrion | - | - | -
pyrroline-5-carboxylate reductase (m) | 1-Pyrroline-5-carboxylate + 2 H+ + Nicotinamide adenine dinucleotide - reduced → Nicotinamide adenine dinucleotide + L-Proline | mitochondrion | 1.5.1.2, 1.5.99.8 | (PYCR1) or (PYCR1) | -
Proline dehydrogenase (m) | Flavin adenine dinucleotide oxidized + L-Proline → 1-Pyrroline-5-carboxylate + Flavin adenine dinucleotide reduced + H+ | mitochondrion | 1.5.-.-, 1.5.99.8 | PRODH | -
pyrroline-5-carboxylate reductase (m) | 1-Pyrroline-5-carboxylate + 2 H+ + Nicotinamide adenine dinucleotide phosphate - reduced → Nicotinamide adenine dinucleotide phosphate + L-Proline | mitochondrion | 1.5.1.2 | (PYCR1) or (PYCR1) | -
proline oxidase (NAD), mitochondrial | Nicotinamide adenine dinucleotide + L-Proline → 1-Pyrroline-5-carboxylate + 2 H+ + Nicotinamide adenine dinucleotide - reduced | mitochondrion | 1.5.1.2, 1.5.99.8 | PRODH | -
Putrescine:oxygen oxidoreductase (deaminating) | H2O + O2 + Putrescine → 4-Aminobutanal + Hydrogen peroxide + Ammonium | cytosol | 1.4.3.10, 1.4.3.22, 1.4.3.6 | (AOC1) or (AOC2) or (AOC3) or (AOC2) | -
5'-methylthioadenosine phosphorylase | 5-Methylthioadenosine + Phosphate → 5-Methylthio-5-deoxy-D-ribose 1-phosphate + Adenine | cytosol | 2.4.2.28 | MTAP | -
5-methylthioribose-1-phosphate isomerase | 5-Methylthio-5-deoxy-D-ribose 1-phosphate ⇌ 5-Methylthio-5-deoxy-D-ribulose 1-phosphate | cytosol | 5.3.1.23 | - | -
5-Methylthio-5-deoxy-D-ribulose 1-phosphate dehydratase | 5-Methylthio-5-deoxy-D-ribulose 1-phosphate → 2,3-diketo-5-methylthio-1-phosphopentane + H2O | cytosol | 4.2.1.109 | - | -
2,3-diketo-5-methylthio-1-phosphopentane degradation reaction | 2,3-diketo-5-methylthio-1-phosphopentane + H2O + O2 → 2-keto-4-methylthiobutyrate + Formate + 2 H+ + Phosphate | cytosol | - | - | -
2-keto-4-methylthiobutyrate transamination | 2-keto-4-methylthiobutyrate + L-Glutamate → 2-Oxoglutarate + L-Methionine | cytosol | 2.6.1.5, 2.6.1.57 | - | -
L-erythro-4-Hydroxyglutamate:2-oxoglutarate aminotransferase | 2-Oxoglutarate + L-erythro-4-Hydroxyglutamate → 4-Hydroxy-2-oxoglutarate + L-Glutamate | cytosol | 2.6.1.23 | GOT1 | -
2-keto-4-methylthiobutyrate transamination | 2-keto-4-methylthiobutyrate + L-Glutamine + H+ → L-Glutamate + L-Methionine | cytosol | - | - | -
Nitric Oxide Synthase (intermediate forming) | L-Arginine + H+ + Nicotinamide adenine dinucleotide phosphate - reduced + O2 → H2O + Nicotinamide adenine dinucleotide phosphate + N-(omega)-Hydroxyarginine | cytosol | 1.14.13.39 | (NOS3) or (NOS2P2) or (NOS1) or (NOS2) or (NOS2) or (NOS2P1) | -
Nitric Oxide Synthase (NO forming) | Nicotinamide adenine dinucleotide phosphate - reduced + 2 N-(omega)-Hydroxyarginine + 2 O2 → 2 L-Citrulline + 2 H2O + H+ + Nicotinamide adenine dinucleotide phosphate + 2 Nitric oxide | cytosol | 1.14.13.39 | (NOS3) or (NOS2P2) or (NOS1) or (NOS2) or (NOS2) or (NOS2P1) | -
Proline dehydrogenase | Flavin adenine dinucleotide oxidized + L-Proline → 1-Pyrroline-5-carboxylate + Flavin adenine dinucleotide reduced + H+ | cytosol | 1.5.-.-, 1.5.99.8 | PRODH2 | -
L-hydroxyproline dehydrogenase (NAD), mitochondrial | trans-4-Hydroxy-L-proline + Nicotinamide adenine dinucleotide → L-1-Pyrroline-3-hydroxy-5-carboxylate + 2 H+ + Nicotinamide adenine dinucleotide - reduced | mitochondrion | 1.5.1.12, 1.5.1.2 | (ALDH4A1) or (ALDH4A1) | -
L-1-pyrroline-3-hydroxy-5-carboxylate dehydrogenase | L-1-Pyrroline-3-hydroxy-5-carboxylate + 2 H2O + Nicotinamide adenine dinucleotide → L-erythro-4-Hydroxyglutamate + H+ + Nicotinamide adenine dinucleotide - reduced | mitochondrion | 1.2.1.88, 1.5.1, 1.5.1.12 | (ALDH4A1) or (ALDH4A1) | -
L-erythro-4-Hydroxyglutamate:2-oxoglutarate aminotransferase, mitochondrial | 2-Oxoglutarate + L-erythro-4-Hydroxyglutamate → 4-Hydroxy-2-oxoglutarate + L-Glutamate | mitochondrion | 2.6.1.23 | GOT2 | -
2-dehydro-3-deoxy-phosphogluconate aldolase, mitochondrial | 4-Hydroxy-2-oxoglutarate ⇌ Glyoxylate + Pyruvate | mitochondrion | 4.1.3.16, 4.1.3.42 | - | -
L-4-hydroxyglutamate semialdehyde dehydrogenase, mitochondrial | L-4-Hydroxyglutamate semialdehyde + H2O + Nicotinamide adenine dinucleotide ⇌ L-erythro-4-Hydroxyglutamate + 2 H+ + Nicotinamide adenine dinucleotide - reduced | mitochondrion | 1.2.1, 1.2.1.88 | (ALDH4A1) or (ALDH4A1) | -
L-erythro-4-Hydroxyglutamate:2-oxoglutarate aminotransferase 2, mitochondrial | L-erythro-4-Hydroxyglutamate + Oxaloacetate → 4-Hydroxy-2-oxoglutarate + L-Aspartate | mitochondrion | - | GOT2 | -
L-1-Pyrroline-3-hydroxy-5-carboxylate spontaneous conversion to L-4-Hydroxyglutamate semialdehyde, mitochondrial | L-1-Pyrroline-3-hydroxy-5-carboxylate + H2O + H+ ⇌ L-4-Hydroxyglutamate semialdehyde | mitochondrion | - | - | -
D-proline oxidase, perixosomal | O2 + D-Proline → 1-Pyrroline-2-carboxylate + Hydrogen peroxide + H+ | peroxisome | 1.4.3.3 | DAO | -
N4-Acetylaminobutanal:NAD+ oxidoreductase (m) | H2O + N4-Acetylaminobutanal + Nicotinamide adenine dinucleotide → 4-Acetamidobutanoate + 2 H+ + Nicotinamide adenine dinucleotide - reduced | mitochondrion | 1.2.1.3 | (ALDH2) or (ALDH4A1) or (ALDH1B1) | -
Putrescine acetyltransferase | Acetyl-CoA + Putrescine → N-Acetylputrescine + Coenzyme A + H+ | cytosol | 2.3.1.57 | (SAT1) or (SAT2) | -
N-acetylputrescine: oxygen oxireductase (deaminating) | N-Acetylputrescine + H2O + O2 → Hydrogen peroxide + N4-Acetylaminobutanal + Ammonium | cytosol | 1.4.3.4 | (MAOA) or (MAOB) | -
N4-Acetylaminobutanal:NAD+ oxidoreductase | H2O + N4-Acetylaminobutanal + Nicotinamide adenine dinucleotide → 4-Acetamidobutanoate + 2 H+ + Nicotinamide adenine dinucleotide - reduced | cytosol | 1.2.1.3 | (ALDH1A2) or (ALDH7A1) or (ALDH1A1) or (ALDH3A2) or (ALDH1A2) or (ALDH9A1) or (ALDH1A2) | -
L-Proline,2-oxoglutarate:oxygen oxidoreductase (4-hydroxylating) (ER) | 2-Oxoglutarate + O2 + L-Proline → trans-4-Hydroxy-L-proline + CO2 + Succinate | endoplasmic reticulum | 1.14.11, 1.14.11.2 | (P4HA1) and (P4HB) or (P4HA2) and (P4HB) | -
adenosylmethionine decarboxylase | S-Adenosyl-L-methionine + H+ → S-Adenosylmethioninamine + CO2 | cytosol | 4.1.1.50 | AMD1 | -
arginine decarboxylase (m) | L-Arginine + H+ → Agmatine + CO2 | mitochondrion | 4.1.1.19 | AZIN2 | -
agmatinase (m) | Agmatine + H2O → Putrescine + Urea | mitochondrion | 3.5.3.11 | AGMAT | -